224914.11 (emmamglass/ProbioticsAndWomensHealth): Tyrosine metabolism
Organism: Brucella melitensis bv. 1 str. 16M
8 reactions and 18 genes.
The model file names no subsystems; reactions are grouped by the subsystem or pathway that their identifiers have in BiGG, VMH, KEGG or MetaCyc, so a group may be only a fragment of its pathway.
Gene identifiers with a prefix, such as bme:BMEI0925, appear to be sequence matches in KEGG and can belong to other species.

1. 3,4-Dihydroxyphenylglycolaldehyde Reductase, EC 1.1.1.1
   3,4-Dihydroxymandelaldehyde + NADH + H+ ⇌ 3,4-Dihydroxyphenylethyleneglycol + NAD  (cytosol)
   Genes: bme:BMEI0925 or bmel:DK63_1739 or atu:Atu1595 or bme:BMEI1819 or bme:BMEII0553 or bme:BMEI1114 or bme:BMEII0867

2. 3,4-Dihydroxy-L-Phenylalanine:Oxygen 4,5-Oxidoreductase (Recyclizing), EC 1.13.11.-, 1.13.11.29
   L-Dopa + O2 → 4-(L-Alanin-3-yl)-2-hydroxy-cis,cis-muconate 6-semialdehyde + H+  (cytosol)
   Genes: mtv:RVBD_0781

3. 5-carboxymethyl-2-hydroxymuconic-semialdehyde:NAD+ oxidoreductase, EC 1.1.1.312, 1.2.1.45, 1.2.1.60
   5-Carboxymethyl-2-hydroxymuconic semialdehyde + H2O + NAD ⇌ 5-Carboxymethyl-2-hydroxymuconate + NADH + 2 H+  (cytosol)
   Genes: bme:BMEII0135

4. 5-Carboxymethyl-2-Hydroxymuconate Delta2,Delta4-2-Oxo,Delta3-Isomerase, EC 5.3.3.10
   5-Carboxymethyl-2-hydroxymuconate ⇌ 5-Carboxy-2-oxohept-3-enedioate  (cytosol)
   Genes: bme:BMEII0134

5. rxn02883, EC 4.2.1.-
   2-Oxohept-3-enedioate + H2O ⇌ 2,4-Dihydroxyhept-2-enedioate  (cytosol)
   Genes: bme:BMEII0138 or bpt:Bpet2634

6. rxn01203, EC 4.1.2.-
   4-Oxobutanoate + Pyruvate ⇌ 2,4-Dihydroxyhept-2-enedioate  (cytosol)
   Genes: bmel:DK63_294 or rua:D1823_21430 or bme:BMEII0139 or bov:BOV_0835

7. 2,4-dihydroxyhept-2-enedioate hydro-lyase, EC 4.2.1.-
   2-Hydroxyhepta-2,4-dienedioate + H2O ⇌ 2,4-Dihydroxyhept-2-enedioate  (cytosol)
   Genes: bme:BMEII0138 or bpt:Bpet2634

8. 3-Fumarylpyruvate Fumarylhydrolase, EC 3.7.1.-, 3.7.1.20, 3.7.1.5
   3-Fumarylpyruvate + H2O → Pyruvate + H+ + Fumarate  (cytosol)
   Genes: bme:BMEI1882 or bstl:BBJ41_22450

Genes: bmel:DK63_294, rua:D1823_21430, bme:BMEII0139, bov:BOV_0835, bme:BMEI0925, bmel:DK63_1739, atu:Atu1595, bme:BMEI1819, bme:BMEII0553, bme:BMEI1114, bme:BMEII0867, mtv:RVBD_0781, bme:BMEII0135, bme:BMEII0134, bme:BMEII0138, bpt:Bpet2634, bme:BMEI1882, bstl:BBJ41_22450